One subsystem of Theobroma_cacao_SEED_model (dengxiao01/model_contorl), a genome-scale metabolic model of Theobroma cacao: 5 reactions and 5 genes.
The model file names no subsystems; reactions are grouped by the subsystem or pathway that their identifiers have in BiGG, VMH, KEGG or MetaCyc, so a group may be only a fragment of its pathway.

- LL-2,6-Diaminopimelate <-> meso-2,6-Diaminopimelate in the stroma_0. LL-2,6-Diaminoheptanedioate 2-epimerase (EC 5.1.1.7), encoded by Thecc1EG022004t1.
- H+ + meso-2,6-Diaminopimelate -> CO2 + L-Lysine in the stroma_0. meso 2 6 diaminoheptanedioate carboxy lyase L lysine forming d0 (EC 4.1.1.20), encoded by Thecc1EG006843t1.
- 2-Oxoglutarate + LL-2,6-Diaminopimelate <-> H2O + L-Glutamate + H+ + tetrahydrodipicolinate in the stroma_0. LL-2,6-diaminoheptanedioate:2-oxoglutarate aminotransferase (EC 2.6.1.83), encoded by Thecc1EG006344t1 or Thecc1EG007530t1 or Thecc1EG034983t1.
- NAD + tetrahydrodipicolinate <-> NADH + H+ + Dihydrodipicolinate in the stroma_0. 2,3,4,5-Tetrahydrodipicolinate:NAD+ oxidoreductase (EC 1.3.1.26), encoded by unknown gene.
- NADP + tetrahydrodipicolinate <-> NADPH + H+ + Dihydrodipicolinate in the stroma_0. 2,3,4,5-Tetrahydrodipicolinate:NADP+ oxidoreductase (EC 1.3.1.26), encoded by unknown gene.

Subsystem: Lysine biosynthesis